Atrazine degradation in Yarrowia lipolytica
Subsystem of v4.1.2 (JBiaggi/GECKO), a genome-scale metabolic model of Yarrowia lipolytica. It holds 6 reactions and 3 genes.

reaction | equation | compartment | EC | gene rule | PMID
urea carboxylase | 0.0193656 prot_Q6CEM0 + ATP + bicarbonate + urea -> ADP + H+ + phosphate + urea-1-carboxylic acid | cytoplasm | 3.5.1.54, 6.3.4.6 | YALI0B14619g | -
allophanate hydrolase | 0.595087 prot_Q6CEM0 + 3 H+ + H2O + urea-1-carboxylic acid -> 2 ammonium + 2 CO2 | cytoplasm | 3.5.1.54, 6.3.4.6 | YALI0B14619g | -
allophanate hydrolase | 1.59473 prot_Q6C6Q4 + 3 H+ + H2O + urea-1-carboxylic acid -> 2 ammonium + 2 CO2 | cytoplasm | 3.5.1.54, 6.3.4.6 | YALI0E07271g | -
allophanate hydrolase | 5.94452 prot_Q6C3G2 + 3 H+ + H2O + urea-1-carboxylic acid -> 2 ammonium + 2 CO2 | cytoplasm | 3.5.1.54, 6.3.4.6 | YALI0E35156g | -
urea carboxylase | 0.052629 prot_Q6C6Q4 + ATP + bicarbonate + urea -> ADP + H+ + phosphate + urea-1-carboxylic acid | cytoplasm | 3.5.1.54, 6.3.4.6 | YALI0E07271g | -
urea carboxylase | 0.203484 prot_Q6C3G2 + ATP + bicarbonate + urea -> ADP + H+ + phosphate + urea-1-carboxylic acid | cytoplasm | 3.5.1.54, 6.3.4.6 | YALI0E35156g | -

Genes: YALI0B14619g, YALI0E07271g, YALI0E35156g